AGORA2 Bacillus cereus VD048: Transport, extracellular (part 1 of 2)
Organism: Bacillus cereus VD048
184 reactions and 259 genes.

1. 2-Hydroxyphenylacetate transport in via proton symport reversible
   2-Hydroxyphenylacetate [extracellular space] + proton [extracellular space] ⇌ 2-Hydroxyphenylacetate [cytosol] + proton [cytosol]

2. 2-Oxobutanoate transport via proton symport, reversible
   2-Oxobutanoate [extracellular space] + proton [extracellular space] ⇌ 2-Oxobutanoate [cytosol] + proton [cytosol]

3. 5-aminosalicylic acid permease
   5-Aminosalicylic Acid (Mesalamine) [extracellular space] ⇌ 5-Aminosalicylic Acid (Mesalamine) [cytosol]

4. 5-Fluorouracil transport via Faciliated Diffusion
   5-Fluorouracil [extracellular space] ⇌ 5-Fluorouracil [cytosol]
   Genes: 1053226.3.393.peg

5. Transport of 4-Aminobutyrate  via Proton Symport, Reversible
   4-Aminobutanoate [extracellular space] + proton [extracellular space] ⇌ 4-Aminobutanoate [cytosol] + proton [cytosol]
   Genes: IIG_RS06080
   MetaNetX MNXR94994

6. N-Acetyl-5-Aminosalicylic Acid permease
   N-Acetyl-5-Aminosalicylic Acid [cytosol] ⇌ N-Acetyl-5-Aminosalicylic Acid [extracellular space]

7. Acetoacetate Transport via Proton Symport
   Acetoacetate [extracellular space] + proton [extracellular space] ⇌ Acetoacetate [cytosol] + proton [cytosol]
   Genes: IIG_RS08185
   MetaNetX MNXR95207

8. Acetaldehyde Reversible Transport
   Acetaldehyde [extracellular space] ⇌ Acetaldehyde [cytosol]
   MetaNetX MNXR95212

9. N-Acetyl-D-glucosamine transport via PEP:Pyr PTS, EC 2.7.1.69
   N-acetyl-D-glucosamine [extracellular space] + Phosphoenolpyruvate [cytosol] → N-acetyl-D-glucosamine 6-phosphate(2-) [cytosol] + Pyruvate [cytosol]
   Genes: (IIG_RS04165 or IIG_RS26425) and IIG_RS04175 and (IIG_RS26425 or IIG_RS04165) and unknown gene
   MetaNetX MNXR81468

10. Transport of Pyruvate Reversible via Proton Symport
   proton [extracellular space] + Pyruvate [extracellular space] ⇌ proton [cytosol] + Pyruvate [cytosol]

11. N-Acetylisoniazid permease
   N-Acetylisoniazid [cytosol] ⇌ N-Acetylisoniazid [extracellular space]

12. R acetoin diffusion
   (R)-Acetoin [extracellular space] ⇌ (R)-Acetoin [cytosol]

13. acetate transporter
   Acetate [extracellular space] ⇌ Acetate [cytosol]

14. Adenosine Transport Cnt3
   Adenosine [extracellular space] + proton [extracellular space] ⇌ Adenosine [cytosol] + proton [cytosol]
   MetaNetX MNXR491

15. Adenosylcobalamin transport via ABC system
   Adenosylcobalamin [extracellular space] + ATP [cytosol] + Water [cytosol] → Adenosylcobalamin [cytosol] + ADP [cytosol] + proton [cytosol] + hydrogenphosphate [cytosol]
   Genes: 1053226.3.1203_54.peg or 1053226.3.509_55.peg or 1053226.3.510_56.peg
   MetaNetX MNXR79875

16. L-alanyl-L-aspartate transport via ABC system
   L-alanyl-L-aspartate [extracellular space] + ATP [cytosol] + Water [cytosol] → ADP [cytosol] + L-alanyl-L-aspartate [cytosol] + proton [cytosol] + hydrogenphosphate [cytosol]
   Genes: (IIG_RS28645 or IIG_RS19435 or IIG_RS28455 or IIG_RS17995) or (IIG_RS28655 or IIG_RS19940 or IIG_RS12755 or IIG_RS18005 or IIG_RS19445 or IIG_RS13265) or (IIG_RS28460 or IIG_RS28650 or IIG_RS18000 or IIG_RS19440) or (IIG_RS25940 or IIG_RS18015 or IIG_RS17985 or IIG_RS28640 or IIG_RS28620 or IIG_RS06860 or IIG_RS06865 or IIG_RS14895 or IIG_RS10240 or IIG_RS28615 or IIG_RS10415 or IIG_RS06855 or IIG_RS24305 or IIG_RS19455 or IIG_RS14115)
   MetaNetX MNXR66728

17. L-alanyl-L-glutamine transport via ABC system
   L-alanyl-L-glutamine [extracellular space] + ATP [cytosol] + Water [cytosol] → ADP [cytosol] + L-alanyl-L-glutamine [cytosol] + proton [cytosol] + hydrogenphosphate [cytosol]
   Genes: (IIG_RS28645 or IIG_RS28455 or IIG_RS17995 or IIG_RS19435) or (IIG_RS18005 or IIG_RS13265 or IIG_RS19445 or IIG_RS28655 or IIG_RS12755 or IIG_RS19940) or (IIG_RS19440 or IIG_RS18000 or IIG_RS28650 or IIG_RS28460) or (IIG_RS25940 or IIG_RS18015 or IIG_RS17985 or IIG_RS28640 or IIG_RS28620 or IIG_RS06865 or IIG_RS06860 or IIG_RS14895 or IIG_RS10240 or IIG_RS10415 or IIG_RS28615 or IIG_RS06855 or IIG_RS24305 or IIG_RS19455 or IIG_RS14115)
   MetaNetX MNXR66733

18. L-alanyl-L-glutamate transport via ABC system
   L-alanyl-L-glutamate [extracellular space] + ATP [cytosol] + Water [cytosol] → ADP [cytosol] + L-alanyl-L-glutamate [cytosol] + proton [cytosol] + hydrogenphosphate [cytosol]
   Genes: (IIG_RS19435 or IIG_RS28455 or IIG_RS17995 or IIG_RS28645) or (IIG_RS19940 or IIG_RS12755 or IIG_RS28655 or IIG_RS13265 or IIG_RS19445 or IIG_RS18005) or (IIG_RS28650 or IIG_RS28460 or IIG_RS19440 or IIG_RS18000) or (IIG_RS24305 or IIG_RS19455 or IIG_RS10415 or IIG_RS28615 or IIG_RS06855 or IIG_RS14115 or IIG_RS17985 or IIG_RS25940 or IIG_RS18015 or IIG_RS28620 or IIG_RS28640 or IIG_RS06860 or IIG_RS06865 or IIG_RS14895 or IIG_RS10240)
   MetaNetX MNXR27782

19. L-alanylglycine transport via ABC system
   L-alanylglycine [extracellular space] + ATP [cytosol] + Water [cytosol] → ADP [cytosol] + L-alanylglycine [cytosol] + proton [cytosol] + hydrogenphosphate [cytosol]
   Genes: (IIG_RS19435 or IIG_RS28455 or IIG_RS17995 or IIG_RS28645) or (IIG_RS13265 or IIG_RS19445 or IIG_RS18005 or IIG_RS12755 or IIG_RS19940 or IIG_RS28655) or (IIG_RS18000 or IIG_RS19440 or IIG_RS28460 or IIG_RS28650) or (IIG_RS17985 or IIG_RS25940 or IIG_RS18015 or IIG_RS28620 or IIG_RS28640 or IIG_RS06865 or IIG_RS06860 or IIG_RS14895 or IIG_RS10240 or IIG_RS28615 or IIG_RS10415 or IIG_RS06855 or IIG_RS19455 or IIG_RS24305 or IIG_RS14115)
   MetaNetX MNXR66734

20. L-alanyl-L-histidine transport via ABC system
   L-alanyl-L-histidine [extracellular space] + ATP [cytosol] + Water [cytosol] → ADP [cytosol] + L-alanyl-L-histidine [cytosol] + proton [cytosol] + hydrogenphosphate [cytosol]
   Genes: (IIG_RS28645 or IIG_RS28455 or IIG_RS17995 or IIG_RS19435) or (IIG_RS19445 or IIG_RS13265 or IIG_RS18005 or IIG_RS12755 or IIG_RS19940 or IIG_RS28655) or (IIG_RS28460 or IIG_RS28650 or IIG_RS18000 or IIG_RS19440) or (IIG_RS19455 or IIG_RS24305 or IIG_RS10415 or IIG_RS28615 or IIG_RS06855 or IIG_RS14115 or IIG_RS17985 or IIG_RS25940 or IIG_RS18015 or IIG_RS28640 or IIG_RS28620 or IIG_RS06860 or IIG_RS06865 or IIG_RS14895 or IIG_RS10240)
   MetaNetX MNXR66735

21. L-alanyl-L-leucine transport via ABC system
   L-alanyl-L-leucine [extracellular space] + ATP [cytosol] + Water [cytosol] → ADP [cytosol] + L-alanyl-L-leucine [cytosol] + proton [cytosol] + hydrogenphosphate [cytosol]
   Genes: (IIG_RS28645 or IIG_RS19435 or IIG_RS28455 or IIG_RS17995) or (IIG_RS18005 or IIG_RS13265 or IIG_RS19445 or IIG_RS28655 or IIG_RS19940 or IIG_RS12755) or (IIG_RS18000 or IIG_RS19440 or IIG_RS28460 or IIG_RS28650) or (IIG_RS19455 or IIG_RS24305 or IIG_RS28615 or IIG_RS06855 or IIG_RS10415 or IIG_RS14115 or IIG_RS06860 or IIG_RS28640 or IIG_RS28620 or IIG_RS06865 or IIG_RS18015 or IIG_RS25940 or IIG_RS17985 or IIG_RS10240 or IIG_RS14895)
   MetaNetX MNXR66736

22. Transport of Alanine via Pat4
   L-alanine [extracellular space] ⇌ L-alanine [cytosol]
   Genes: 1053226.3.5791.peg

23. L-alanyl-L-threonine transport via ABC system
   L-alanyl-L-threonine [extracellular space] + ATP [cytosol] + Water [cytosol] → ADP [cytosol] + L-alanyl-L-threonine [cytosol] + proton [cytosol] + hydrogenphosphate [cytosol]
   Genes: (IIG_RS28455 or IIG_RS19435 or IIG_RS17995 or IIG_RS28645) or (IIG_RS28655 or IIG_RS19940 or IIG_RS12755 or IIG_RS18005 or IIG_RS19445 or IIG_RS13265) or (IIG_RS28460 or IIG_RS28650 or IIG_RS18000 or IIG_RS19440) or (IIG_RS24305 or IIG_RS19455 or IIG_RS28615 or IIG_RS06855 or IIG_RS10415 or IIG_RS14115 or IIG_RS18015 or IIG_RS25940 or IIG_RS17985 or IIG_RS28620 or IIG_RS28640 or IIG_RS06860 or IIG_RS06865 or IIG_RS14895 or IIG_RS10240)
   MetaNetX MNXR79909

24. Alanine-Sodium Symporter
   L-alanine [extracellular space] + Sodium [extracellular space] → L-alanine [cytosol] + Sodium [cytosol]
   Genes: IIG_RS27825 or IIG_RS23765 or IIG_RS22825 or IIG_RS22885 or IIG_RS22830 or IIG_RS10515
   MetaNetX MNXR95692

25. arbutin transport via PEP:Pyr PTS
   Arbutin [extracellular space] + Phosphoenolpyruvate [cytosol] → Arbutin 6-phosphate [cytosol] + Pyruvate [cytosol]
   Genes: unknown genes and IIG_RS04175 and unknown gene
   MetaNetX MNXR27756

26. L-arabinose transport via ABC system, EC 3.6.3.17
   L-arabinose [extracellular space] + ATP [cytosol] + Water [cytosol] → ADP [cytosol] + L-arabinose [cytosol] + proton [cytosol] + hydrogenphosphate [cytosol]
   Genes: IIG_RS15135 or IIG_RS09660
   MetaNetX MNXR774

27. L arginine transport in via proton symport
   L-arginine [extracellular space] + proton [extracellular space] → L-arginine [cytosol] + proton [cytosol]
   Genes: IIG_RS28120 or IIG_RS27850 or IIG_RS26455
   MetaNetX MNXR786

28. Y+Lat2 Utilized Transport
   L-arginine [extracellular space] + Ornithine [cytosol] ⇌ L-arginine [cytosol] + Ornithine [extracellular space]
   Genes: 1053226.3.1786.peg or 1053226.3.2711.peg or 1053226.3.4096.peg or 1053226.3.5732.peg
   MetaNetX MNXR30738

29. arsenobetaine transport in via ABC system
   Arsenobetaine [extracellular space] + ATP [cytosol] + Water [cytosol] → ADP [cytosol] + Arsenobetaine [cytosol] + proton [cytosol] + hydrogenphosphate [cytosol]
   Genes: (IIG_RS10700 or IIG_RS13220) and (IIG_RS10705 or IIG_RS13225) and (IIG_RS10710 or IIG_RS13220)
   MetaNetX MNXR79898

30. arsenobetaine transport in via proton symport
   Arsenobetaine [extracellular space] + proton [extracellular space] ⇌ Arsenobetaine [cytosol] + proton [cytosol]
   Genes: IIG_RS22035
   MetaNetX MNXR79899

31. L-asparagine reversible transport via proton symport
   L-asparagine [extracellular space] + proton [extracellular space] ⇌ L-asparagine [cytosol] + proton [cytosol]
   MetaNetX MNXR849

32. arsenite transport via diffusion
   arsenite [extracellular space] ⇌ arsenite [cytosol]
   Genes: IIG_RS23515 or IIG_RS07335 or IIG_RS22095
   MetaNetX MNXR854

33. Arsenate transport via permease
   arsenate [extracellular space] ⇌ arsenate [cytosol]
   Genes: IIG_RS22095 or IIG_RS23515 or IIG_RS07335
   MetaNetX MNXR66725

34. L-aspartate reversible transport via proton symport
   L-aspartate [extracellular space] + proton [extracellular space] ⇌ L-aspartate [cytosol] + proton [cytosol]
   Genes: IIG_RS15240 or IIG_RS16810
   MetaNetX MNXR873

35. Transport of (R)-3-hydroxybutanoate [extraorganism-cytosol](passive)
   (R)-3-hydroxybutyrate [extracellular space] ⇌ (R)-3-hydroxybutyrate [cytosol]
   Genes: IIG_RS13475
   MetaNetX MNXR29431

36. R R butanediol transport inout via diffusion reversible
   R R 2 3 Butanediol [cytosol] ⇌ R R 2 3 Butanediol [extracellular space]

37. Biotin transport via ABC system
   ATP [cytosol] + Biotin [extracellular space] + Water [cytosol] → ADP [cytosol] + Biotin [cytosol] + proton [cytosol] + hydrogenphosphate [cytosol]
   Genes: 1053226.3.1338_16.peg or 1053226.3.4837_16.peg
   MetaNetX MNXR27598

38. Butyrate Transport via Proton Symport, Reversible
   Butyrate [extracellular space] + proton [extracellular space] ⇌ Butyrate [cytosol] + proton [cytosol]
   Genes: IIG_RS08185
   MetaNetX MNXR96353

39. Benzamide transport via proton symport
   Benzamide [extracellular space] + proton [extracellular space] ⇌ Benzamide [cytosol] + proton [cytosol]

40. beta-glucuronidase reaction product export Benzoate
   benzoate [cytosol] → benzoate [extracellular space]

41. Calcium transport via proton antiport, irreversible
   calcium(2+) [extracellular space] + proton [cytosol] → calcium(2+) [cytosol] + proton [extracellular space]
   Genes: IIG_RS26520 or WP_002166995.1
   MetaNetX MNXR1036

42. cadmium transport out via ABC system, EC 3.6.3.3, 3.6.3.46
   ATP [cytosol] + Cadmium [cytosol] + Water [cytosol] → ADP [cytosol] + Cadmium [extracellular space] + proton [cytosol] + hydrogenphosphate [cytosol]
   Genes: IIG_RS26565 or IIG_RS12730 or IIG_RS06045
   MetaNetX MNXR19981

43. cadmium transport out via antiport, reversible
   Cadmium [cytosol] + proton [extracellular space] + potassium [extracellular space] ⇌ Cadmium [extracellular space] + proton [cytosol] + potassium [cytosol]
   Genes: IIG_RS15415
   MetaNetX MNXR79902

44. potassium transport via uniport reversible (facilitated diffusion)
   potassium [extracellular space] ⇌ potassium [cytosol]
   MetaNetX MNXR3189

45. potassium proton antiporter irreversible
   proton [extracellular space] + potassium [cytosol] → proton [cytosol] + potassium [extracellular space]
   Genes: IIG_RS17380 or IIG_RS17425 or IIG_RS04520

46. H+/K+ Gastric/Non-Gastric P-ATPase And ABC ATPase, EC 3.6.3.10, 3.6.3.12
   ATP [cytosol] + Water [cytosol] + potassium [extracellular space] → ADP [cytosol] + proton [extracellular space] + potassium [cytosol] + hydrogenphosphate [cytosol]
   Genes: IIG_RS20250 or IIG_RS20255 or IIG_RS20245
   MetaNetX MNXR100657

47. Zinc transport out via antiport
   proton [extracellular space] + potassium [extracellular space] + Zinc [cytosol] ⇌ proton [cytosol] + potassium [cytosol] + Zinc [extracellular space]
   Genes: IIG_RS15415
   MetaNetX MNXR27629

48. zinc transport via ABC system, EC 3.6.3.5
   ATP [cytosol] + Water [cytosol] + Zinc [extracellular space] → ADP [cytosol] + proton [cytosol] + hydrogenphosphate [cytosol] + Zinc [cytosol]
   Genes: IIG_RS03020 and IIG_RS03025 and IIG_RS14145
   MetaNetX MNXR5385

49. cellobiose transport via PEPPyr PTS
   cellobiose [extracellular space] + Phosphoenolpyruvate [cytosol] → 6-Phospho-beta-D-glucosyl-(1,4)-D-glucose [cytosol] + Pyruvate [cytosol]
   Genes: ((IIG_RS22145 or IIG_RS22170 or IIG_RS19990) and (IIG_RS22175 or IIG_RS22150 or IIG_RS20000)) or (IIG_RS19995 or IIG_RS22165 or IIG_RS22140)
   MetaNetX MNXR66727

50. L-cysteinylglycine transport via ABC system
   ATP [cytosol] + L-cysteinylglycine [extracellular space] + Water [cytosol] → ADP [cytosol] + L-cysteinylglycine [cytosol] + proton [cytosol] + hydrogenphosphate [cytosol]
   Genes: (IIG_RS28645 or IIG_RS28455 or IIG_RS19435 or IIG_RS17995) or (IIG_RS19445 or IIG_RS13265 or IIG_RS18005 or IIG_RS19940 or IIG_RS12755 or IIG_RS28655) or (IIG_RS18000 or IIG_RS19440 or IIG_RS28460 or IIG_RS28650) or (IIG_RS28640 or IIG_RS06860 or IIG_RS28620 or IIG_RS06865 or IIG_RS25940 or IIG_RS17985 or IIG_RS18015 or IIG_RS10240 or IIG_RS14895 or IIG_RS19455 or IIG_RS24305 or IIG_RS06855 or IIG_RS28615 or IIG_RS10415 or IIG_RS14115)
   MetaNetX MNXR1130

51. choline transport via proton symport, reversible
   Choline [extracellular space] + proton [extracellular space] ⇌ Choline [cytosol] + proton [cytosol]
   Genes: IIG_RS21040
   MetaNetX MNXR1146

52. citrate transport in via proton symport
   Citrate [extracellular space] + proton [extracellular space] → Citrate [cytosol] + proton [cytosol]

53. CO2 Transporter via Diffusion
   Carbon dioxide [extracellular space] ⇌ Carbon dioxide [cytosol]
   MetaNetX MNXR96810

54. cobalt transport in/out via permease (no H+)
   Co2+ [cytosol] ⇌ Co2+ [extracellular space]
   Genes: IIG_RS14070 or WP_002067031.1 or IIG_RS03990
   MetaNetX MNXR82021

55. Crotono-betaine ABC transport
   ATP [cytosol] + crotonobetaine [extracellular space] + Water [cytosol] → ADP [cytosol] + crotonobetaine [cytosol] + proton [cytosol] + hydrogenphosphate [cytosol]
   Genes: (IIG_RS10710 or IIG_RS13220) and (IIG_RS10705 or IIG_RS13225) and (IIG_RS13220 or IIG_RS10700)
   MetaNetX MNXR1315

56. L-cysteine transport via ABC system, EC 3.6.3.21
   ATP [cytosol] + L-cysteine [extracellular space] + Water [cytosol] → ADP [cytosol] + L-cysteine [cytosol] + proton [cytosol] + hydrogenphosphate [cytosol]
   Genes: 1053226.3.1431_19.peg
   MetaNetX MNXR1366

57. D-Alanine Transport via Proton Symport
   D-alanine [extracellular space] + proton [extracellular space] ⇌ D-alanine [cytosol] + proton [cytosol]
   Genes: IIG_RS28065 or (unknown gene and IIG_RS28065)
   MetaNetX MNXR97135

58. Dextrin uptake via ABC transporter
   ATP [cytosol] + Dextrin [extracellular space] + Water [cytosol] → ADP [cytosol] + Dextrin [cytosol] + proton [cytosol] + hydrogenphosphate [cytosol]

59. Gemcitabine (2,2-difluorodeoxycytidine) Purine nucleoside ABC transporter
   ATP [cytosol] + Gemcitabine [extracellular space] + Water [cytosol] → ADP [cytosol] + Gemcitabine [cytosol] + proton [cytosol] + hydrogenphosphate [cytosol]

60. 2,2-Difluorodeoxyuridine export
   2,2-Difluorodeoxyuridine [cytosol] → 2,2-Difluorodeoxyuridine [extracellular space]

61. Deoxyribose transport via ABC system
   ATP [cytosol] + 2-deoxy-D-ribose [extracellular space] + Water [cytosol] → ADP [cytosol] + 2-deoxy-D-ribose [cytosol] + proton [cytosol] + hydrogenphosphate [cytosol]
   Genes: IIG_RS27945 and IIG_RS27940 and IIG_RS27950 and IIG_RS27935
   MetaNetX MNXR53371

62. d_Serine transport via proton symport
   proton [extracellular space] + D-serine [extracellular space] ⇌ proton [cytosol] + D-serine [cytosol]
   Genes: IIG_RS28065
   MetaNetX MNXR1803

63. D-Lactate Transport via Proton Symport
   proton [extracellular space] + D-lactate [extracellular space] ⇌ proton [cytosol] + D-lactate [cytosol]
   MetaNetX MNXR97838

64. ethanol reversible transport via proton symport
   Ethanol [extracellular space] + proton [extracellular space] ⇌ Ethanol [cytosol] + proton [cytosol]

65. 5-fluorocytosine transport via Faciliated Diffusion
   5-Fluorocytosine [extracellular space] ⇌ 5-Fluorocytosine [cytosol]
   Genes: 1053226.3.393.peg

66. iron (II) transport via ABC system
   ATP [cytosol] + Fe2+ [extracellular space] + Water [cytosol] → ADP [cytosol] + Fe2+ [cytosol] + proton [cytosol] + hydrogenphosphate [cytosol]
   Genes: IIG_RS28165 or IIG_RS00475 or IIG_RS28160
   MetaNetX MNXR2211

67. iron (III) transport via ABC system, EC 3.6.3.30
   ATP [cytosol] + Fe3+ [extracellular space] + Water [cytosol] → ADP [cytosol] + Fe3+ [cytosol] + proton [cytosol] + hydrogenphosphate [cytosol]
   MetaNetX MNXR2227

68. Ferrichrome transport via ABC module
   ATP [cytosol] + Ferrichrome [extracellular space] + Water [cytosol] → ADP [cytosol] + Ferrichrome [cytosol] + proton [cytosol] + hydrogenphosphate [cytosol]
   Genes: unknown genes and (IIG_RS07310 or IIG_RS21340 or IIG_RS26900)
   MetaNetX MNXR2233

69. iron (III) dicitrate transport via ABC system
   ATP [cytosol] + 2 Citrate [extracellular space] + Fe3+ [extracellular space] + Water [cytosol] → ADP [cytosol] + 2 Citrate [cytosol] + Fe3+ [cytosol] + proton [cytosol] + hydrogenphosphate [cytosol]
   Genes: IIG_RS13320 or IIG_RS07315
   MetaNetX MNXR2236

70. Folate Transport by ABCa11
   ATP [cytosol] + Folate [cytosol] + Water [cytosol] → ADP [cytosol] + Folate [extracellular space] + proton [cytosol] + hydrogenphosphate [cytosol]
   Genes: 1053226.3.5985_27.peg or 1053226.3.5986_27.peg or 1053226.3.5987_26.peg

71. formate transport in via proton symport
   Formate [extracellular space] + proton [extracellular space] ⇌ Formate [cytosol] + proton [cytosol]
   Genes: IIG_RS06060 or IIG_RS15700
   MetaNetX MNXR2278

72. D-fructose transport via PEP:Pyr PTS
   D-Fructose [extracellular space] + Phosphoenolpyruvate [cytosol] → D-Fructose 1-phosphate [cytosol] + Pyruvate [cytosol]
   Genes: IIG_RS04175 and IIG_RS06110 and unknown gene and IIG_RS06110 and IIG_RS06110
   MetaNetX MNXR82881

73. Transport of D-Fructose via Uniport
   D-Fructose [extracellular space] ⇌ D-Fructose [cytosol]
   MetaNetX MNXR99663

74. Galactitol transport via PEP:Pyr PTS
   galactitol [extracellular space] + Phosphoenolpyruvate [cytosol] → Galactitol 1-phosphate [cytosol] + Pyruvate [cytosol]
   Genes: unknown gene and IIG_RS04175 and unknown genes
   MetaNetX MNXR2532

75. D-glucosamine transport via PEP:Pyr PTS
   D-Glucosamine [extracellular space] + Phosphoenolpyruvate [cytosol] → D-Glucosamine 6-phosphate [cytosol] + Pyruvate [cytosol]
   Genes: IIG_RS04175 and unknown gene
   MetaNetX MNXR2545

76. gbbtn[c] ABC transport
   ATP [cytosol] + gamma-butyrobetaine [extracellular space] + Water [cytosol] → ADP [cytosol] + gamma-butyrobetaine [cytosol] + proton [cytosol] + hydrogenphosphate [cytosol]
   Genes: (IIG_RS13220 or IIG_RS10710) and (IIG_RS13225 or IIG_RS10705) and (IIG_RS13220 or IIG_RS10700)
   MetaNetX MNXR93926

77. Glycoaldehydye reversible transport
   glycolaldehyde [extracellular space] ⇌ glycolaldehyde [cytosol]
   MetaNetX MNXR2566

78. D-gluconate transport via proton symport, reversible
   D-gluconate [extracellular space] + proton [extracellular space] ⇌ D-gluconate [cytosol] + proton [cytosol]
   Genes: IIG_RS13250
   MetaNetX MNXR2667

79. D-glucose transport via ABC system, EC 3.6.3.17
   ATP [cytosol] + D-glucose [extracellular space] + Water [cytosol] → ADP [cytosol] + D-glucose [cytosol] + proton [cytosol] + hydrogenphosphate [cytosol]
   Genes: IIG_RS15135 or IIG_RS09660
   MetaNetX MNXR93922

80. D-glucose transport via PEP:Pyr PTS
   D-glucose [extracellular space] + Phosphoenolpyruvate [cytosol] → D-Glucose 6-phosphate [cytosol] + Pyruvate [cytosol]
   Genes: (IIG_RS21640 and unknown genes or (IIG_RS21640 and unknown gene and IIG_RS04175 and unknown genes or (IIG_RS26780 and IIG_RS26780)
   MetaNetX MNXR93928

81. L-glutamate transport via proton symport, reversible
   L-glutamate [extracellular space] + proton [extracellular space] ⇌ L-glutamate [cytosol] + proton [cytosol]
   Genes: IIG_RS17010 or (IIG_RS16810 or IIG_RS15240)
   MetaNetX MNXR31615

82. Glycyl-L-asparagine transport via ABC system
   ATP [cytosol] + Glycyl-L-asparagine [extracellular space] + Water [cytosol] → ADP [cytosol] + Glycyl-L-asparagine [cytosol] + proton [cytosol] + hydrogenphosphate [cytosol]
   Genes: (IIG_RS28645 or IIG_RS28455 or IIG_RS19435 or IIG_RS17995) or (IIG_RS12755 or IIG_RS19940 or IIG_RS28655 or IIG_RS13265 or IIG_RS19445 or IIG_RS18005) or (IIG_RS19440 or IIG_RS18000 or IIG_RS28650 or IIG_RS28460) or (IIG_RS24305 or IIG_RS19455 or IIG_RS28615 or IIG_RS06855 or IIG_RS10415 or IIG_RS14115 or IIG_RS06865 or IIG_RS28640 or IIG_RS28620 or IIG_RS06860 or IIG_RS18015 or IIG_RS25940 or IIG_RS17985 or IIG_RS10240 or IIG_RS14895)
   MetaNetX MNXR66738

83. Glycyl-L-aspartate transport via ABC system
   ATP [cytosol] + Glycyl-L-aspartate [extracellular space] + Water [cytosol] → ADP [cytosol] + Glycyl-L-aspartate [cytosol] + proton [cytosol] + hydrogenphosphate [cytosol]
   Genes: (IIG_RS28455 or IIG_RS19435 or IIG_RS17995 or IIG_RS28645) or (IIG_RS12755 or IIG_RS19940 or IIG_RS28655 or IIG_RS19445 or IIG_RS13265 or IIG_RS18005) or (IIG_RS19440 or IIG_RS18000 or IIG_RS28650 or IIG_RS28460) or (IIG_RS19455 or IIG_RS24305 or IIG_RS10415 or IIG_RS28615 or IIG_RS06855 or IIG_RS14115 or IIG_RS06860 or IIG_RS28640 or IIG_RS28620 or IIG_RS06865 or IIG_RS25940 or IIG_RS17985 or IIG_RS18015 or IIG_RS10240 or IIG_RS14895)
   MetaNetX MNXR66732

84. Glycine betaine transport via ABC system
   ATP [cytosol] + glycine betaine [extracellular space] + Water [cytosol] → ADP [cytosol] + glycine betaine [cytosol] + proton [cytosol] + hydrogenphosphate [cytosol]
   Genes: ((IIG_RS10700 or IIG_RS13220) and (IIG_RS10710 or IIG_RS13220) and (IIG_RS10705 or IIG_RS13225)) or (IIG_RS13225 or IIG_RS10705)
   MetaNetX MNXR2744

85. Glycine betaine transport via proton symport, reversible
   glycine betaine [extracellular space] + proton [extracellular space] ⇌ glycine betaine [cytosol] + proton [cytosol]
   Genes: IIG_RS22035
   MetaNetX MNXR2745

86. sn-Glycerol 3-phosphate transport via ABC system, EC 3.6.3.20
   ATP [cytosol] + Glycerol 3-phosphate [extracellular space] + Water [cytosol] → ADP [cytosol] + Glycerol 3-phosphate [cytosol] + proton [cytosol] + hydrogenphosphate [cytosol]
   Genes: IIG_RS27480 or (IIG_RS27495 or IIG_RS09645) or (IIG_RS09640 or IIG_RS27490) or IIG_RS27485
   MetaNetX MNXR2750

87. glycerol-3-phosphate transport in via proton symport irreversible
   Glycerol 3-phosphate [extracellular space] + proton [extracellular space] → Glycerol 3-phosphate [cytosol] + proton [cytosol]
   Genes: WP_002167099.1 or IIG_RS27910

88. Gly-Cys ABC transporter
   ATP [cytosol] + Gly-Cys [extracellular space] + Water [cytosol] → ADP [cytosol] + Gly-Cys [cytosol] + proton [cytosol] + hydrogenphosphate [cytosol]
   Genes: (IIG_RS28645 or IIG_RS19435 or IIG_RS28455 or IIG_RS17995) or (IIG_RS28655 or IIG_RS12755 or IIG_RS19940 or IIG_RS18005 or IIG_RS13265 or IIG_RS19445) or (IIG_RS28650 or IIG_RS28460 or IIG_RS19440 or IIG_RS18000) or (IIG_RS19455 or IIG_RS24305 or IIG_RS06855 or IIG_RS28615 or IIG_RS10415 or IIG_RS14115 or IIG_RS17985 or IIG_RS25940 or IIG_RS18015 or IIG_RS06865 or IIG_RS28640 or IIG_RS28620 or IIG_RS06860 or IIG_RS14895 or IIG_RS10240)
   MetaNetX MNXR29608

89. Glycerol Transport via Channel
   Glycerol [cytosol] ⇌ Glycerol [extracellular space]
   Genes: IIG_RS18760
   MetaNetX MNXR100343

90. Glycyl-L-glutamine transport via ABC system
   ATP [cytosol] + Glycyl-L-glutamine [extracellular space] + Water [cytosol] → ADP [cytosol] + Glycyl-L-glutamine [cytosol] + proton [cytosol] + hydrogenphosphate [cytosol]
   Genes: (IIG_RS19435 or IIG_RS28455 or IIG_RS17995 or IIG_RS28645) or (IIG_RS19940 or IIG_RS12755 or IIG_RS28655 or IIG_RS19445 or IIG_RS13265 or IIG_RS18005) or (IIG_RS28460 or IIG_RS28650 or IIG_RS18000 or IIG_RS19440) or (IIG_RS14115 or IIG_RS19455 or IIG_RS24305 or IIG_RS06855 or IIG_RS28615 or IIG_RS10415 or IIG_RS14895 or IIG_RS10240 or IIG_RS25940 or IIG_RS18015 or IIG_RS17985 or IIG_RS28640 or IIG_RS28620 or IIG_RS06865 or IIG_RS06860)
   MetaNetX MNXR66739

91. Glycyl-L-glutamate transport via ABC system
   ATP [cytosol] + Glycyl-L-glutamate [extracellular space] + Water [cytosol] → ADP [cytosol] + Glycyl-L-glutamate [cytosol] + proton [cytosol] + hydrogenphosphate [cytosol]
   Genes: (IIG_RS17995 or IIG_RS28455 or IIG_RS19435 or IIG_RS28645) or (IIG_RS18005 or IIG_RS13265 or IIG_RS19445 or IIG_RS28655 or IIG_RS12755 or IIG_RS19940) or (IIG_RS18000 or IIG_RS19440 or IIG_RS28460 or IIG_RS28650) or (IIG_RS14115 or IIG_RS24305 or IIG_RS19455 or IIG_RS10415 or IIG_RS28615 or IIG_RS06855 or IIG_RS14895 or IIG_RS10240 or IIG_RS25940 or IIG_RS18015 or IIG_RS17985 or IIG_RS28640 or IIG_RS06865 or IIG_RS28620 or IIG_RS06860)
   MetaNetX MNXR66729